Path2Models BMID000000141519: Arachidonic acid metabolism
Organism: Escherichia coli O103:H2 (strain 12009 / EHEC)
4 reactions and 3 genes.
The model assigns no subsystems; reactions are grouped by the KEGG pathway of their KEGG reaction, so a group may be only a fragment of its pathway. Arrows are two-way because the pipeline did not curate directions.

1. Glutathione: 15-HPETE oxidoreductase, EC 1.11.1.9
   15(S)-HPETE(1-) + 2 glutathione <-> glutathione disulfide(2-) + H2O + 15(S)-HETE(1-)  (intracellular)
   Genes: ECO103_1854

2. Glutathione: 5-HPETE oxidoreductase, EC 1.11.1.9
   2 glutathione + 5(S)-HPTE <-> glutathione disulfide(2-) + H2O + 5-hydroxy-6E,8Z,11Z,14Z-icosatetraenoate  (intracellular)
   Genes: ECO103_1854

3. Phosphatidylcholine 2-acylhydrolase, EC 3.1.1.4
   arachidonate + 1-acylglycerophosphocholine <-> a 1,2-diacyl-sn-glycero-3-phosphocholine + H2O  (intracellular)
   Genes: ECO103_4342

4. (5-Glutamyl)-peptide:amino-acid 5-glutamyltransferase, EC 2.3.2.2
   H(+) + an L-amino acid + leukotriene C4 <-> 5-L-glutamyl amino acid + leukotriene D4  (intracellular)
   Genes: ECO103_4167

Genes: ECO103_1854, ECO103_4342, ECO103_4167